modelPP_Humantransferin (edkerk/pcSecYeastSpecies): Reactions with no subsystem (part 70 of 128)
Organism: Komagataella phaffii GS115
18083 reactions and 849 genes.

12377. PAS_chr2-2_0084_OG_M1_ERNG_FLI_NG_Cwh41p_complex ER Glycan trimming I (PAS_chr2-2_0084_ERNG_FLI_NG_sec_Cwh41p_complex)
   3 H2O + PAS_chr2-2_0084_OG_M1_G3M9 → 3 D-Glucose + PAS_chr2-2_0084_OG_M1_G2M9  (endoplasmic reticulum)

12378. PAS_chr2-2_0084_OG_M1_ERNG_FLII_NG_Rot2p_complex ER Glycan trimming II (PAS_chr2-2_0084_ERNG_FLII_NG_sec_Rot2p_complex)
   3 H2O + PAS_chr2-2_0084_OG_M1_G2M9 → 3 D-Glucose + PAS_chr2-2_0084_OG_M1_G1M9  (endoplasmic reticulum)

12379. PAS_chr2-2_0084_OG_M1_ERNG_FLIII_NG_Rot2p_complex ER Glycan trimming III (PAS_chr2-2_0084_ERNG_FLIII_NG_sec_Rot2p_complex)
   3 H2O + PAS_chr2-2_0084_OG_M1_G1M9 → 3 D-Glucose + PAS_chr2-2_0084_OG_M1_M9  (endoplasmic reticulum)

12380. PAS_chr2-2_0084_OG_M1_ERNG_FLIV_NG_Mns1p_complex ER demanosylation I (PAS_chr2-2_0084_ERNG_FLIV_NG_sec_Mns1p_complex)
   3 H2O + PAS_chr2-2_0084_OG_M1_M9 → 3 D-Mannose + PAS_chr2-2_0084_OG_M1_M8  (endoplasmic reticulum)

12381. PAS_chr2-2_0084_OG_M1_M8_COPII_TransM_ERGL1B_sec_Sec12p_Sar1p_Sec23p_Sec24p_Bet1p_Bos1p_complex Pre budding complex forming for soluble proteins (PAS_chr2-2_0084_COPII_TransM_ERGL1B_sec_Sec12p_Sar1p_Sec23p_Sec24p_Bet1p_Bos1p_complex)
   H2O + GTP + PAS_chr2-2_0084_OG_M1_M8 → Phosphate + H+ + GDP + PAS_chr2-2_0084_OG_M1_M8_COP_coated  (endoplasmic reticulum)

12382. PAS_chr2-2_0084_OG_M1_M8_COPII_TransM_ERGL1B_sec_Sec12p_Sar1p_Shl23p_Lst1p_Bet1p_Bos1p_complex Pre budding complex forming for soluble proteins (PAS_chr2-2_0084_COPII_TransM_ERGL1B_sec_Sec12p_Sar1p_Shl23p_Lst1p_Bet1p_Bos1p_complex)
   H2O + GTP + PAS_chr2-2_0084_OG_M1_M8 → Phosphate + H+ + GDP + PAS_chr2-2_0084_OG_M1_M8_COP_coated  (endoplasmic reticulum)

12383. PAS chr2-2 0084 OG M1 M9 ERAD misfold sec Kar2p complex (PAS_chr2-2_0084_misfold_ERAD_sec_Kar2p_complex)
   13 ATP + 13 H2O + PAS_chr2-2_0084_OG_M1_M9 → 13 ADP + 13 Phosphate + 13 H+ + PAS_chr2-2_0084_OG_M1_M9_misf  (endoplasmic reticulum)

12384. PAS chr2-2 0084 OG M1 M9 ERAD2B (PAS_chr2-2_0084_ERAD2B)
   PAS_chr2-2_0084_OG_M1_M9_misf → PAS_chr2-2_0084_OG_M1_M9_misf_G1  (endoplasmic reticulum)

12385. PAS_chr2-2_0084_OG_M1_M9_ER demanosylation_s_ERAD3A_sec_Mns1p_complex (PAS_chr2-2_0084_ERAD3A_sec_Mns1p_complex)
   3 H2O + PAS_chr2-2_0084_OG_M1_M9_misf_G1 → 3 D-Mannose + PAS_chr2-2_0084_OG_M1_M9_misf_G2  (endoplasmic reticulum)

12386. PAS_chr2-2_0084_OG_M1_M9_ERNG_FL_NG_Htm1p_Pdi1P complex ER demanosylation (PAS_chr2-2_0084_ERAD4A_sec_Mnl1p_Pdi1p_complex)
   3 H2O + PAS_chr2-2_0084_OG_M1_M9_misf_G2 → 3 D-Mannose + PAS_chr2-2_0084_OG_M1_M9_misf_G3  (endoplasmic reticulum)

12387. PAS chr2-2 0084 OG M1 M9 GPImisfoldII (PAS_chr2-2_0084_ERAD5B)
   PAS_chr2-2_0084_OG_M1_M9_misf_G3 → PAS_chr2-2_0084_OG_M1_M9_misf_G4  (endoplasmic reticulum)

12388. PAS chr2-2 0084 OG M1 M9 sec Ubc6p Ubc7p Hrd1p Hrd3p Der1p complex (PAS_chr2-2_0084_ERADM_sec_Ubc6p_Ubc7p_Hrd1p_Hrd3p_Der1p_complex)
   PAS_chr2-2_0084_OG_M1_M9_misf_G4 → PAS_chr2-2_0084_OG_M1_M9_misf_G5  (endoplasmic reticulum)

12389. PAS chr2-2 0084 OG M1 M9 ERADM2 sec Ubc6p Ubc7p Doa10p complex (PAS_chr2-2_0084_ERADM2_sec_Ubc6p_Ubc7p_Doa10p_complex)
   PAS_chr2-2_0084_OG_M1_M9_misf_G4 → PAS_chr2-2_0084_OG_M1_M9_misf_G5  (endoplasmic reticulum)

12390. PAS chr2-2 0084 OG M1 M9 cycle accumulation (PAS_chr2-2_0084_cycle_accumulation)
   PAS_chr2-2_0084_OG_M1_M9_misf → PAS_chr2-2_0084_OG_M1_M9_misf2  (endoplasmic reticulum)

12391. PAS chr2-2 0084 OG M1 M9 cycle accumulation sec acc kar2p complex (PAS_chr2-2_0084_cycle_accumulation_sec_acc_Kar2p_complex)
   130 ATP + 130 H2O + PAS_chr2-2_0084_OG_M1_M9_misf2 → 130 ADP + 130 Phosphate + 130 H+ + PAS_chr2-2_0084_OG_M1_M9_misfolding_acc  (endoplasmic reticulum)

12392. PAS_chr2-2_0092_Post_translation_PSTA_sec_RAC_complex
   PAS_chr2-2_0092_peptide → PAS_chr2-2_0092_translocate_1  (cytoplasm)

12393. PAS_chr2-2_0092_Post_translation_PSTA_sec_Ssa1_Ydj1_Snl1_complex
   H2O + ATP + PAS_chr2-2_0092_translocate_1 → H+ + Phosphate + ADP + PAS_chr2-2_0092_translocate_2  (cytoplasm)

12394. PAS_chr2-2_0092_Post_translation_PSTA_sec_SEC61SEC63C_complex
   PAS_chr2-2_0092_translocate_2 → PAS_chr2-2_0092_translocate_3  (cytoplasm)

12395. PAS_chr2-2_0094_Post_translation_PSTA_sec_RAC_complex
   PAS_chr2-2_0094_peptide → PAS_chr2-2_0094_translocate_1  (cytoplasm)

12396. PAS_chr2-2_0094_Post_translation_PSTA_sec_Ssa1_Ydj1_Snl1_complex
   H2O + ATP + PAS_chr2-2_0094_translocate_1 → H+ + Phosphate + ADP + PAS_chr2-2_0094_translocate_2  (cytoplasm)

12397. PAS_chr2-2_0094_Post_translation_PSTA_sec_SEC61SEC63C_complex
   PAS_chr2-2_0094_translocate_2 → PAS_chr2-2_0094_translocate_3  (cytoplasm)

12398. PAS_chr2-2_0094_OG_EROG_Pmt2p_Pmt5p_Pmt1p_Pmt6p_Pmt4p_complex ER O-glycosylation (PAS_chr2-2_0094_OG_EROG_sec_Pmt2p_Pmt5p_Pmt1p_Pmt6p_Pmt4p_complex)
   2 Dolichyl phosphate D-mannose + PAS_chr2-2_0094 → 2 Dolichyl phosphate + PAS_chr2-2_0094_OG_M1  (endoplasmic reticulum)

12399. PAS chr2-2 0094 OG M1 ERAD misfold sec Kar2p complex (PAS_chr2-2_0094_misfold_ERAD_sec_Kar2p_complex)
   26 ATP + 26 H2O + PAS_chr2-2_0094_OG_M1 → 26 ADP + 26 Phosphate + 26 H+ + PAS_chr2-2_0094_OG_M1_misf  (endoplasmic reticulum)

12400. PAS chr2-2 0094 OG M1 ERAD2B (PAS_chr2-2_0094_ERAD2B)
   PAS_chr2-2_0094_OG_M1_misf → PAS_chr2-2_0094_OG_M1_misf_G1  (endoplasmic reticulum)

12401. PAS_chr2-2_0094_OG_M1_ER no real function3 (PAS_chr2-2_0094_ERAD3B)
   PAS_chr2-2_0094_OG_M1_misf_G1 → PAS_chr2-2_0094_OG_M1_misf_G2  (endoplasmic reticulum)

12402. PAS_chr2-2_0094_OG_M1_ER no real function4 (PAS_chr2-2_0094_ERAD4B)
   PAS_chr2-2_0094_OG_M1_misf_G2 → PAS_chr2-2_0094_OG_M1_misf_G3  (endoplasmic reticulum)

12403. PAS chr2-2 0094 OG M1 GPImisfoldII (PAS_chr2-2_0094_ERAD5B)
   PAS_chr2-2_0094_OG_M1_misf_G3 → PAS_chr2-2_0094_OG_M1_misf_G4  (endoplasmic reticulum)

12404. PAS_chr2-2_0094_OG_M1_Survaliancecplx formation of misfoled protein_Yos9p_Hrd3p_Hrd1p_Usa1p_Der1p (PAS_chr2-2_0094_ERADL_sec_Ubc6p_Ubc7p_Yos9p_Hrd1p_Hrd3p_Der1p_Usa1p_complex)
   PAS_chr2-2_0094_OG_M1_misf_G4 → PAS_chr2-2_0094_OG_M1_misf_G5  (endoplasmic reticulum)

12405. PAS chr2-2 0094 OG M1 cycle accumulation (PAS_chr2-2_0094_cycle_accumulation)
   PAS_chr2-2_0094_OG_M1_misf → PAS_chr2-2_0094_OG_M1_misf2  (endoplasmic reticulum)

12406. PAS chr2-2 0094 OG M1 cycle accumulation sec acc kar2p complex (PAS_chr2-2_0094_cycle_accumulation_sec_acc_Kar2p_complex)
   260 ATP + 260 H2O + PAS_chr2-2_0094_OG_M1_misf2 → 260 ADP + 260 Phosphate + 260 H+ + PAS_chr2-2_0094_OG_M1_misfolding_acc  (endoplasmic reticulum)

12407. PAS_chr2-2_0094_OG_M1_COPII_TransM_ERGL1B_sec_Sec12p_Sar1p_Sec23p_Sec24p_Bet1p_Bos1p_complex Pre budding complex forming for soluble proteins (PAS_chr2-2_0094_COPII_TransM_ERGL1B_sec_Sec12p_Sar1p_Sec23p_Sec24p_Bet1p_Bos1p_complex)
   H2O + GTP + PAS_chr2-2_0094_OG_M1 → Phosphate + H+ + GDP + PAS_chr2-2_0094_OG_M1_COP_coated  (endoplasmic reticulum)

12408. PAS_chr2-2_0094_OG_M1_COPII_TransM_ERGL1B_sec_Sec12p_Sar1p_Shl23p_Lst1p_Bet1p_Bos1p_complex Pre budding complex forming for soluble proteins (PAS_chr2-2_0094_COPII_TransM_ERGL1B_sec_Sec12p_Sar1p_Shl23p_Lst1p_Bet1p_Bos1p_complex)
   H2O + GTP + PAS_chr2-2_0094_OG_M1 → Phosphate + H+ + GDP + PAS_chr2-2_0094_OG_M1_COP_coated  (endoplasmic reticulum)

12409. PAS_chr2-2_0101_Post_translation_PSTA_sec_RAC_complex
   PAS_chr2-2_0101_peptide → PAS_chr2-2_0101_translocate_1  (cytoplasm)

12410. PAS_chr2-2_0101_Post_translation_PSTA_sec_Ssa1_Ydj1_Snl1_complex
   H2O + ATP + PAS_chr2-2_0101_translocate_1 → H+ + Phosphate + ADP + PAS_chr2-2_0101_translocate_2  (cytoplasm)

12411. PAS_chr2-2_0101_Post_translation_PSTA_sec_SEC61SEC63C_complex
   PAS_chr2-2_0101_translocate_2 → PAS_chr2-2_0101_translocate_3  (cytoplasm)

12412. PAS_chr2-2_0105 signal peptide recognition (PAS_chr2-2_0105_co_translation_TC_sec_SRPC_complex)
   PAS_chr2-2_0105_peptide → PAS_chr2-2_0105_translocate_1  (cytoplasm)

12413. PAS_chr2-2_0105 signal peptide recognition (PAS_chr2-2_0105_co_translation_TC_sec_SRC_complex)
   PAS_chr2-2_0105_translocate_1 → PAS_chr2-2_0105_translocate_2  (cytoplasm)

12414. Biding of PAS_chr2-2_0105-SRPC-SRC to the translocator SEC61C SRCPC and SRC dissociation (PAS_chr2-2_0105_co_translation_TC_sec_SEC61C_complex)
   2 H2O + 2 GTP + PAS_chr2-2_0105_translocate_2 → H+ + 2 Phosphate + 2 GDP + PAS_chr2-2_0105_translocate_3  (cytoplasm)

12415. Biding of PAS_chr2-2_0105-SRPC-SRC to the translocator SEC61C alternative SRCPC and SRC dissociation (PAS_chr2-2_0105_co_translation_TC_sec_SSH1C_complex)
   2 H2O + 2 GTP + PAS_chr2-2_0105_translocate_2 → H+ + 2 Phosphate + 2 GDP + PAS_chr2-2_0105_translocate_3  (cytoplasm)

12416. PAS_chr2-2_0105_OG_EROG_Pmt2p_Pmt5p_Pmt1p_Pmt6p_Pmt4p_complex ER O-glycosylation (PAS_chr2-2_0105_OG_EROG_sec_Pmt2p_Pmt5p_Pmt1p_Pmt6p_Pmt4p_complex)
   Dolichyl phosphate D-mannose + PAS_chr2-2_0105 → Dolichyl phosphate + PAS_chr2-2_0105_OG_M1  (endoplasmic reticulum)

12417. PAS chr2-2 0105 OG M1 ERAD misfold sec Kar2p complex (PAS_chr2-2_0105_misfold_ERAD_sec_Kar2p_complex)
   10 ATP + 10 H2O + PAS_chr2-2_0105_OG_M1 → 10 ADP + 10 Phosphate + 10 H+ + PAS_chr2-2_0105_OG_M1_misf  (endoplasmic reticulum)

12418. PAS chr2-2 0105 OG M1 ERAD2B (PAS_chr2-2_0105_ERAD2B)
   PAS_chr2-2_0105_OG_M1_misf → PAS_chr2-2_0105_OG_M1_misf_G1  (endoplasmic reticulum)

12419. PAS_chr2-2_0105_OG_M1_ER no real function3 (PAS_chr2-2_0105_ERAD3B)
   PAS_chr2-2_0105_OG_M1_misf_G1 → PAS_chr2-2_0105_OG_M1_misf_G2  (endoplasmic reticulum)

12420. PAS_chr2-2_0105_OG_M1_ER no real function4 (PAS_chr2-2_0105_ERAD4B)
   PAS_chr2-2_0105_OG_M1_misf_G2 → PAS_chr2-2_0105_OG_M1_misf_G3  (endoplasmic reticulum)

12421. PAS chr2-2 0105 OG M1 GPImisfoldII (PAS_chr2-2_0105_ERAD5B)
   PAS_chr2-2_0105_OG_M1_misf_G3 → PAS_chr2-2_0105_OG_M1_misf_G4  (endoplasmic reticulum)

12422. PAS_chr2-2_0105_OG_M1_Survaliancecplx formation of misfoled protein_Yos9p_Hrd3p_Hrd1p_Usa1p_Der1p (PAS_chr2-2_0105_ERADL_sec_Ubc6p_Ubc7p_Yos9p_Hrd1p_Hrd3p_Der1p_Usa1p_complex)
   PAS_chr2-2_0105_OG_M1_misf_G4 → PAS_chr2-2_0105_OG_M1_misf_G5  (endoplasmic reticulum)

12423. PAS chr2-2 0105 OG M1 cycle accumulation (PAS_chr2-2_0105_cycle_accumulation)
   PAS_chr2-2_0105_OG_M1_misf → PAS_chr2-2_0105_OG_M1_misf2  (endoplasmic reticulum)

12424. PAS chr2-2 0105 OG M1 cycle accumulation sec acc kar2p complex (PAS_chr2-2_0105_cycle_accumulation_sec_acc_Kar2p_complex)
   100 ATP + 100 H2O + PAS_chr2-2_0105_OG_M1_misf2 → 100 ADP + 100 Phosphate + 100 H+ + PAS_chr2-2_0105_OG_M1_misfolding_acc  (endoplasmic reticulum)

12425. PAS_chr2-2_0105_OG_M1_s_COPII_normal_ERGL1A_sec_Sec12p_Sar1p_Sec23p_Sec24p_Erv29p_Bet1p_Bos1p_complex Pre budding complex forming for soluble proteins (PAS_chr2-2_0105_COPII_normal_ERGL1A_sec_Sec12p_Sar1p_Sec23p_Sec24p_Erv29p_Bet1p_Bos1p_complex)
   H2O + GTP + PAS_chr2-2_0105_OG_M1 → Phosphate + H+ + GDP + PAS_chr2-2_0105_OG_M1_COP_coated  (endoplasmic reticulum)

12426. PAS_chr2-2_0105_OG_M1_s_COPII_normal_ERGL1A_sec_Sec12p_Sar1p_Shl23p_Lst1p_Erv29p_Bet1p_Bos1p_complex Pre budding complex forming for soluble proteins (PAS_chr2-2_0105_COPII_normal_ERGL1A_sec_Sec12p_Sar1p_Shl23p_Lst1p_Erv29p_Bet1p_Bos1p_complex)
   H2O + GTP + PAS_chr2-2_0105_OG_M1 → Phosphate + H+ + GDP + PAS_chr2-2_0105_OG_M1_COP_coated  (endoplasmic reticulum)

12427. PAS_chr2-2_0107_Post_translation_PSTA_sec_RAC_complex
   PAS_chr2-2_0107_peptide → PAS_chr2-2_0107_translocate_1  (cytoplasm)

12428. PAS_chr2-2_0107_Post_translation_PSTA_sec_Ssa1_Ydj1_Snl1_complex
   H2O + ATP + PAS_chr2-2_0107_translocate_1 → H+ + Phosphate + ADP + PAS_chr2-2_0107_translocate_2  (cytoplasm)

12429. PAS_chr2-2_0107_Post_translation_PSTA_sec_SEC61SEC63C_complex
   PAS_chr2-2_0107_translocate_2 → PAS_chr2-2_0107_translocate_3  (cytoplasm)

12430. PAS_chr2-2_0107_ERNG_NG_OSTC_complex ER N-glycosylation (PAS_chr2-2_0107_ERNG_NG_sec_OSTC_complex)
   (Glc)3(GlcNAc)2(Man)9(PP-Dol)1 + PAS_chr2-2_0107 → Dolichyl phosphate + PAS_chr2-2_0107_G3M9  (endoplasmic reticulum)

12431. PAS_chr2-2_0107_ERNG_FLI_NG_Cwh41p_complex ER Glycan trimming I (PAS_chr2-2_0107_ERNG_FLI_NG_sec_Cwh41p_complex)
   H2O + PAS_chr2-2_0107_G3M9 → D-Glucose + PAS_chr2-2_0107_G2M9  (endoplasmic reticulum)

12432. PAS_chr2-2_0107_ERNG_FLII_NG_Rot2p_complex ER Glycan trimming II (PAS_chr2-2_0107_ERNG_FLII_NG_sec_Rot2p_complex)
   H2O + PAS_chr2-2_0107_G2M9 → D-Glucose + PAS_chr2-2_0107_G1M9  (endoplasmic reticulum)

12433. PAS_chr2-2_0107_ERNG_FLIII_NG_Rot2p_complex ER Glycan trimming III (PAS_chr2-2_0107_ERNG_FLIII_NG_sec_Rot2p_complex)
   H2O + PAS_chr2-2_0107_G1M9 → D-Glucose + PAS_chr2-2_0107_M9  (endoplasmic reticulum)

12434. PAS_chr2-2_0107_ERNG_FLIV_NG_Mns1p_complex ER demanosylation I (PAS_chr2-2_0107_ERNG_FLIV_NG_sec_Mns1p_complex)
   H2O + PAS_chr2-2_0107_M9 → D-Mannose + PAS_chr2-2_0107_M8  (endoplasmic reticulum)

12435. PAS_chr2-2_0107_M8_s_COPII_normal_ERGL1A_sec_Sec12p_Sar1p_Sec23p_Sec24p_Erv29p_Bet1p_Bos1p_complex Pre budding complex forming for soluble proteins (PAS_chr2-2_0107_COPII_normal_ERGL1A_sec_Sec12p_Sar1p_Sec23p_Sec24p_Erv29p_Bet1p_Bos1p_complex)
   H2O + GTP + PAS_chr2-2_0107_M8 → Phosphate + H+ + GDP + PAS_chr2-2_0107_M8_COP_coated  (endoplasmic reticulum)

12436. PAS_chr2-2_0107_M8_s_COPII_normal_ERGL1A_sec_Sec12p_Sar1p_Shl23p_Lst1p_Erv29p_Bet1p_Bos1p_complex Pre budding complex forming for soluble proteins (PAS_chr2-2_0107_COPII_normal_ERGL1A_sec_Sec12p_Sar1p_Shl23p_Lst1p_Erv29p_Bet1p_Bos1p_complex)
   H2O + GTP + PAS_chr2-2_0107_M8 → Phosphate + H+ + GDP + PAS_chr2-2_0107_M8_COP_coated  (endoplasmic reticulum)

12437. PAS chr2-2 0107 M9 ERAD misfold sec Kar2p complex (PAS_chr2-2_0107_misfold_ERAD_sec_Kar2p_complex)
   8 ATP + 8 H2O + PAS_chr2-2_0107_M9 → 8 ADP + 8 Phosphate + 8 H+ + PAS_chr2-2_0107_M9_misf  (endoplasmic reticulum)

12438. PAS chr2-2 0107 M9 ERAD2B (PAS_chr2-2_0107_ERAD2B)
   PAS_chr2-2_0107_M9_misf → PAS_chr2-2_0107_M9_misf_G1  (endoplasmic reticulum)

12439. PAS_chr2-2_0107_M9_ER demanosylation_s_ERAD3A_sec_Mns1p_complex (PAS_chr2-2_0107_ERAD3A_sec_Mns1p_complex)
   H2O + PAS_chr2-2_0107_M9_misf_G1 → D-Mannose + PAS_chr2-2_0107_M9_misf_G2  (endoplasmic reticulum)

12440. PAS_chr2-2_0107_M9_ERNG_FL_NG_Htm1p_Pdi1P complex ER demanosylation (PAS_chr2-2_0107_ERAD4A_sec_Mnl1p_Pdi1p_complex)
   H2O + PAS_chr2-2_0107_M9_misf_G2 → D-Mannose + PAS_chr2-2_0107_M9_misf_G3  (endoplasmic reticulum)

12441. PAS chr2-2 0107 M9 GPImisfoldII (PAS_chr2-2_0107_ERAD5B)
   PAS_chr2-2_0107_M9_misf_G3 → PAS_chr2-2_0107_M9_misf_G4  (endoplasmic reticulum)

12442. PAS_chr2-2_0107_M9_Survaliancecplx formation of misfoled protein_Yos9p_Hrd3p_Hrd1p_Usa1p_Der1p (PAS_chr2-2_0107_ERADL_sec_Ubc6p_Ubc7p_Yos9p_Hrd1p_Hrd3p_Der1p_Usa1p_complex)
   PAS_chr2-2_0107_M9_misf_G4 → PAS_chr2-2_0107_M9_misf_G5  (endoplasmic reticulum)

12443. PAS chr2-2 0107 M9 cycle accumulation (PAS_chr2-2_0107_cycle_accumulation)
   PAS_chr2-2_0107_M9_misf → PAS_chr2-2_0107_M9_misf2  (endoplasmic reticulum)

12444. PAS chr2-2 0107 M9 cycle accumulation sec acc kar2p complex (PAS_chr2-2_0107_cycle_accumulation_sec_acc_Kar2p_complex)
   80 ATP + 80 H2O + PAS_chr2-2_0107_M9_misf2 → 80 ADP + 80 Phosphate + 80 H+ + PAS_chr2-2_0107_M9_misfolding_acc  (endoplasmic reticulum)

12445. PAS_chr2-2_0112 folding into c (PAS_chr2-2_0112_folding_c)
   PAS_chr2-2_0112_peptide → PAS_chr2-2_0112_folding  (cytoplasm)

12446. PAS_chr2-2_0112 Misfolding (PAS_chr2-2_0112_misfold_c)
   PAS_chr2-2_0112_folding → PAS_chr2-2_0112_misfolding  (cytoplasm)

12447. PAS_chr2-2_0112 Misfolding (PAS_chr2-2_0112_degradation_misfolding_c)
   PAS_chr2-2_0112_misfolding → PAS_chr2-2_0112_subunit  (cytoplasm)

12448. r_PAS_chr2-2_0112_subunit_degradation
   1831 H2O + 1831 ATP + PAS_chr2-2_0112_subunit → 1831 H+ + 1831 Phosphate + 52 L-Glutamine + 85 L-Glutamate + 1831 ADP + 39 L-Methionine + 105 L-Serine + 96 L-Alanine + 82 L-Aspartate + 110 Glycine + 60 L-Asparagine + 57 L-Arginine + 11 L-Tryptophan + 72 L-Phenylalanine + 93 L-Lysine + 49 L-Tyrosine + 89 L-Threonine + 25 L-Cysteine + 107 L-Leucine + 26 L-Histidine + 101 L-Valine + 74 L-Proline + 77 L-Isoleucine  (cytoplasm)

12449. PAS_chr2-2_0113 folding into c (PAS_chr2-2_0113_folding_c)
   PAS_chr2-2_0113_peptide → PAS_chr2-2_0113_folding  (cytoplasm)

12450. PAS_chr2-2_0113 Misfolding (PAS_chr2-2_0113_misfold_c)
   PAS_chr2-2_0113_folding → PAS_chr2-2_0113_misfolding  (cytoplasm)

12451. PAS_chr2-2_0113 Misfolding (PAS_chr2-2_0113_degradation_misfolding_c)
   PAS_chr2-2_0113_misfolding → PAS_chr2-2_0113_subunit  (cytoplasm)

12452. r_PAS_chr2-2_0113_subunit_degradation
   682 H2O + 682 ATP + PAS_chr2-2_0113_subunit → 682 H+ + 682 Phosphate + 19 L-Glutamine + 33 L-Glutamate + 682 ADP + 10 L-Methionine + 37 L-Serine + 31 L-Alanine + 35 L-Aspartate + 36 Glycine + 37 L-Asparagine + 18 L-Arginine + 4 L-Tryptophan + 18 L-Phenylalanine + 34 L-Lysine + 22 L-Tyrosine + 31 L-Threonine + 5 L-Cysteine + 51 L-Leucine + 10 L-Histidine + 38 L-Valine + 22 L-Proline + 35 L-Isoleucine  (cytoplasm)

12453. PAS_chr2-2_0125_Post_translation_PSTA_sec_RAC_complex
   PAS_chr2-2_0125_peptide → PAS_chr2-2_0125_translocate_1  (cytoplasm)

12454. PAS_chr2-2_0125_Post_translation_PSTA_sec_Ssa1_Ydj1_Snl1_complex
   H2O + ATP + PAS_chr2-2_0125_translocate_1 → H+ + Phosphate + ADP + PAS_chr2-2_0125_translocate_2  (cytoplasm)

12455. PAS_chr2-2_0125_Post_translation_PSTA_sec_SEC61SEC63C_complex
   PAS_chr2-2_0125_translocate_2 → PAS_chr2-2_0125_translocate_3  (cytoplasm)

12456. PAS_chr2-2_0125_OG_EROG_Pmt2p_Pmt5p_Pmt1p_Pmt6p_Pmt4p_complex ER O-glycosylation (PAS_chr2-2_0125_OG_EROG_sec_Pmt2p_Pmt5p_Pmt1p_Pmt6p_Pmt4p_complex)
   Dolichyl phosphate D-mannose + PAS_chr2-2_0125 → Dolichyl phosphate + PAS_chr2-2_0125_OG_M1  (endoplasmic reticulum)

12457. PAS chr2-2 0125 OG M1 ERAD misfold sec Kar2p complex (PAS_chr2-2_0125_misfold_ERAD_sec_Kar2p_complex)
   10 ATP + 10 H2O + PAS_chr2-2_0125_OG_M1 → 10 ADP + 10 Phosphate + 10 H+ + PAS_chr2-2_0125_OG_M1_misf  (endoplasmic reticulum)

12458. PAS chr2-2 0125 OG M1 ERAD2B (PAS_chr2-2_0125_ERAD2B)
   PAS_chr2-2_0125_OG_M1_misf → PAS_chr2-2_0125_OG_M1_misf_G1  (endoplasmic reticulum)

12459. PAS_chr2-2_0125_OG_M1_ER no real function3 (PAS_chr2-2_0125_ERAD3B)
   PAS_chr2-2_0125_OG_M1_misf_G1 → PAS_chr2-2_0125_OG_M1_misf_G2  (endoplasmic reticulum)

12460. PAS_chr2-2_0125_OG_M1_ER no real function4 (PAS_chr2-2_0125_ERAD4B)
   PAS_chr2-2_0125_OG_M1_misf_G2 → PAS_chr2-2_0125_OG_M1_misf_G3  (endoplasmic reticulum)

12461. PAS chr2-2 0125 OG M1 GPImisfoldII (PAS_chr2-2_0125_ERAD5B)
   PAS_chr2-2_0125_OG_M1_misf_G3 → PAS_chr2-2_0125_OG_M1_misf_G4  (endoplasmic reticulum)

12462. PAS_chr2-2_0125_OG_M1_Survaliancecplx formation of misfoled protein_Yos9p_Hrd3p_Hrd1p_Usa1p_Der1p (PAS_chr2-2_0125_ERADL_sec_Ubc6p_Ubc7p_Yos9p_Hrd1p_Hrd3p_Der1p_Usa1p_complex)
   PAS_chr2-2_0125_OG_M1_misf_G4 → PAS_chr2-2_0125_OG_M1_misf_G5  (endoplasmic reticulum)

12463. PAS chr2-2 0125 OG M1 cycle accumulation (PAS_chr2-2_0125_cycle_accumulation)
   PAS_chr2-2_0125_OG_M1_misf → PAS_chr2-2_0125_OG_M1_misf2  (endoplasmic reticulum)

12464. PAS chr2-2 0125 OG M1 cycle accumulation sec acc kar2p complex (PAS_chr2-2_0125_cycle_accumulation_sec_acc_Kar2p_complex)
   100 ATP + 100 H2O + PAS_chr2-2_0125_OG_M1_misf2 → 100 ADP + 100 Phosphate + 100 H+ + PAS_chr2-2_0125_OG_M1_misfolding_acc  (endoplasmic reticulum)

12465. PAS_chr2-2_0125_OG_M1_COPII_TransM_ERGL1B_sec_Sec12p_Sar1p_Sec23p_Sec24p_Bet1p_Bos1p_complex Pre budding complex forming for soluble proteins (PAS_chr2-2_0125_COPII_TransM_ERGL1B_sec_Sec12p_Sar1p_Sec23p_Sec24p_Bet1p_Bos1p_complex)
   H2O + GTP + PAS_chr2-2_0125_OG_M1 → Phosphate + H+ + GDP + PAS_chr2-2_0125_OG_M1_COP_coated  (endoplasmic reticulum)

12466. PAS_chr2-2_0125_OG_M1_COPII_TransM_ERGL1B_sec_Sec12p_Sar1p_Shl23p_Lst1p_Bet1p_Bos1p_complex Pre budding complex forming for soluble proteins (PAS_chr2-2_0125_COPII_TransM_ERGL1B_sec_Sec12p_Sar1p_Shl23p_Lst1p_Bet1p_Bos1p_complex)
   H2O + GTP + PAS_chr2-2_0125_OG_M1 → Phosphate + H+ + GDP + PAS_chr2-2_0125_OG_M1_COP_coated  (endoplasmic reticulum)

12467. PAS_chr2-2_0137 folding into c (PAS_chr2-2_0137_folding_c)
   PAS_chr2-2_0137_peptide → PAS_chr2-2_0137_folding  (cytoplasm)

12468. PAS_chr2-2_0137 Misfolding (PAS_chr2-2_0137_misfold_c)
   PAS_chr2-2_0137_folding → PAS_chr2-2_0137_misfolding  (cytoplasm)

12469. PAS_chr2-2_0137 Misfolding (PAS_chr2-2_0137_degradation_misfolding_c)
   PAS_chr2-2_0137_misfolding → PAS_chr2-2_0137_subunit  (cytoplasm)

12470. r_PAS_chr2-2_0137_subunit_degradation
   651 H2O + 651 ATP + PAS_chr2-2_0137_subunit → 651 H+ + 651 Phosphate + 13 L-Glutamine + 33 L-Glutamate + 651 ADP + 5 L-Methionine + 43 L-Serine + 34 L-Alanine + 29 L-Aspartate + 33 Glycine + 29 L-Asparagine + 15 L-Arginine + 4 L-Tryptophan + 16 L-Phenylalanine + 46 L-Lysine + 13 L-Tyrosine + 33 L-Threonine + L-Cysteine + 48 L-Leucine + 7 L-Histidine + 34 L-Valine + 23 L-Proline + 43 L-Isoleucine  (cytoplasm)

12471. PAS_chr2-2_0142 folding into c (PAS_chr2-2_0142_folding_c)
   PAS_chr2-2_0142_peptide → PAS_chr2-2_0142_folding  (cytoplasm)

12472. PAS_chr2-2_0142 Misfolding (PAS_chr2-2_0142_misfold_c)
   PAS_chr2-2_0142_folding → PAS_chr2-2_0142_misfolding  (cytoplasm)

12473. PAS_chr2-2_0142 Misfolding (PAS_chr2-2_0142_degradation_misfolding_c)
   PAS_chr2-2_0142_misfolding → PAS_chr2-2_0142_subunit  (cytoplasm)

12474. r_PAS_chr2-2_0142_subunit_degradation
   2879 H2O + 2879 ATP + PAS_chr2-2_0142_subunit → 2879 H+ + 2879 Phosphate + 85 L-Glutamine + 140 L-Glutamate + 2879 ADP + 41 L-Methionine + 194 L-Serine + 171 L-Alanine + 121 L-Aspartate + 131 Glycine + 92 L-Asparagine + 102 L-Arginine + 12 L-Tryptophan + 91 L-Phenylalanine + 121 L-Lysine + 86 L-Tyrosine + 126 L-Threonine + 26 L-Cysteine + 200 L-Leucine + 41 L-Histidine + 185 L-Valine + 104 L-Proline + 147 L-Isoleucine  (cytoplasm)

12475. PAS_chr2-2_0145 folding into c (PAS_chr2-2_0145_folding_c)
   PAS_chr2-2_0145_peptide → PAS_chr2-2_0145_folding  (cytoplasm)

12476. PAS_chr2-2_0145 Misfolding (PAS_chr2-2_0145_misfold_c)
   PAS_chr2-2_0145_folding → PAS_chr2-2_0145_misfolding  (cytoplasm)

12477. PAS_chr2-2_0145 Misfolding (PAS_chr2-2_0145_degradation_misfolding_c)
   PAS_chr2-2_0145_misfolding → PAS_chr2-2_0145_subunit  (cytoplasm)

12478. r_PAS_chr2-2_0145_subunit_degradation
   783 H2O + 783 ATP + PAS_chr2-2_0145_subunit → 783 H+ + 783 Phosphate + 26 L-Glutamine + 35 L-Glutamate + 783 ADP + 13 L-Methionine + 45 L-Serine + 26 L-Alanine + 45 L-Aspartate + 31 Glycine + 36 L-Asparagine + 29 L-Arginine + 14 L-Tryptophan + 32 L-Phenylalanine + 35 L-Lysine + 18 L-Tyrosine + 35 L-Threonine + 13 L-Cysteine + 54 L-Leucine + 12 L-Histidine + 38 L-Valine + 28 L-Proline + 39 L-Isoleucine  (cytoplasm)

12479. PAS_chr2-2_0159 folding into c (PAS_chr2-2_0159_folding_c)
   PAS_chr2-2_0159_peptide → PAS_chr2-2_0159_folding  (cytoplasm)

12480. PAS_chr2-2_0159 Misfolding (PAS_chr2-2_0159_misfold_c)
   PAS_chr2-2_0159_folding → PAS_chr2-2_0159_misfolding  (cytoplasm)

12481. PAS_chr2-2_0159 Misfolding (PAS_chr2-2_0159_degradation_misfolding_c)
   PAS_chr2-2_0159_misfolding → PAS_chr2-2_0159_subunit  (cytoplasm)

12482. r_PAS_chr2-2_0159_subunit_degradation
   582 H2O + 582 ATP + PAS_chr2-2_0159_subunit → 582 H+ + 582 Phosphate + 15 L-Glutamine + 40 L-Glutamate + 582 ADP + 9 L-Methionine + 24 L-Serine + 27 L-Alanine + 38 L-Aspartate + 35 Glycine + 26 L-Asparagine + 19 L-Arginine + L-Tryptophan + 12 L-Phenylalanine + 43 L-Lysine + 19 L-Tyrosine + 20 L-Threonine + 5 L-Cysteine + 32 L-Leucine + 10 L-Histidine + 35 L-Valine + 15 L-Proline + 24 L-Isoleucine  (cytoplasm)

12483. PAS_chr2-2_0160_Post_translation_PSTA_sec_RAC_complex
   PAS_chr2-2_0160_peptide → PAS_chr2-2_0160_translocate_1  (cytoplasm)

12484. PAS_chr2-2_0160_Post_translation_PSTA_sec_Ssa1_Ydj1_Snl1_complex
   H2O + ATP + PAS_chr2-2_0160_translocate_1 → H+ + Phosphate + ADP + PAS_chr2-2_0160_translocate_2  (cytoplasm)

12485. PAS_chr2-2_0160_Post_translation_PSTA_sec_SEC61SEC63C_complex
   PAS_chr2-2_0160_translocate_2 → PAS_chr2-2_0160_translocate_3  (cytoplasm)

12486. PAS_chr2-2_0162 folding into c (PAS_chr2-2_0162_folding_c)
   PAS_chr2-2_0162_peptide → PAS_chr2-2_0162_folding  (cytoplasm)

12487. PAS_chr2-2_0162 Misfolding (PAS_chr2-2_0162_misfold_c)
   PAS_chr2-2_0162_folding → PAS_chr2-2_0162_misfolding  (cytoplasm)

12488. PAS_chr2-2_0162 Misfolding (PAS_chr2-2_0162_degradation_misfolding_c)
   PAS_chr2-2_0162_misfolding → PAS_chr2-2_0162_subunit  (cytoplasm)

12489. r_PAS_chr2-2_0162_subunit_degradation
   452 H2O + 452 ATP + PAS_chr2-2_0162_subunit → 452 H+ + 452 Phosphate + 15 L-Glutamine + 20 L-Glutamate + 452 ADP + 3 L-Methionine + 16 L-Serine + 38 L-Alanine + 23 L-Aspartate + 26 Glycine + 17 L-Asparagine + 5 L-Arginine + 2 L-Tryptophan + 17 L-Phenylalanine + 29 L-Lysine + 14 L-Tyrosine + 12 L-Threonine + 3 L-Cysteine + 31 L-Leucine + 8 L-Histidine + 30 L-Valine + 20 L-Proline + 20 L-Isoleucine  (cytoplasm)

12490. PAS_chr2-2_0169_Post_translation_PSTA_sec_RAC_complex
   PAS_chr2-2_0169_peptide → PAS_chr2-2_0169_translocate_1  (cytoplasm)

12491. PAS_chr2-2_0169_Post_translation_PSTA_sec_Ssa1_Ydj1_Snl1_complex
   H2O + ATP + PAS_chr2-2_0169_translocate_1 → H+ + Phosphate + ADP + PAS_chr2-2_0169_translocate_2  (cytoplasm)

12492. PAS_chr2-2_0169_Post_translation_PSTA_sec_SEC61SEC63C_complex
   PAS_chr2-2_0169_translocate_2 → PAS_chr2-2_0169_translocate_3  (cytoplasm)

12493. PAS_chr2-2_0174 folding into c (PAS_chr2-2_0174_folding_c)
   PAS_chr2-2_0174_peptide → PAS_chr2-2_0174_folding  (cytoplasm)

12494. PAS_chr2-2_0174 Misfolding (PAS_chr2-2_0174_misfold_c)
   PAS_chr2-2_0174_folding → PAS_chr2-2_0174_misfolding  (cytoplasm)

12495. PAS_chr2-2_0174 Misfolding (PAS_chr2-2_0174_degradation_misfolding_c)
   PAS_chr2-2_0174_misfolding → PAS_chr2-2_0174_subunit  (cytoplasm)

12496. r_PAS_chr2-2_0174_subunit_degradation
   547 H2O + 547 ATP + PAS_chr2-2_0174_subunit → 547 H+ + 547 Phosphate + 15 L-Glutamine + 12 L-Glutamate + 547 ADP + 8 L-Methionine + 44 L-Serine + 30 L-Alanine + 30 L-Aspartate + 24 Glycine + 26 L-Asparagine + 16 L-Arginine + 2 L-Tryptophan + 12 L-Phenylalanine + 21 L-Lysine + 12 L-Tyrosine + 37 L-Threonine + 4 L-Cysteine + 37 L-Leucine + 8 L-Histidine + 33 L-Valine + 21 L-Proline + 30 L-Isoleucine  (cytoplasm)

12497. PAS_chr2-2_0177 folding into c (PAS_chr2-2_0177_folding_c)
   PAS_chr2-2_0177_peptide → PAS_chr2-2_0177_folding  (cytoplasm)

12498. PAS_chr2-2_0177 Misfolding (PAS_chr2-2_0177_misfold_c)
   PAS_chr2-2_0177_folding → PAS_chr2-2_0177_misfolding  (cytoplasm)

12499. PAS_chr2-2_0177 Misfolding (PAS_chr2-2_0177_degradation_misfolding_c)
   PAS_chr2-2_0177_misfolding → PAS_chr2-2_0177_subunit  (cytoplasm)

12500. r_PAS_chr2-2_0177_subunit_degradation
   314 H2O + 314 ATP + PAS_chr2-2_0177_subunit → 314 H+ + 314 Phosphate + 12 L-Glutamine + 18 L-Glutamate + 314 ADP + 3 L-Methionine + 10 L-Serine + 18 L-Alanine + 13 L-Aspartate + 18 Glycine + 11 L-Asparagine + 15 L-Arginine + 5 L-Tryptophan + 6 L-Phenylalanine + 15 L-Lysine + 5 L-Tyrosine + 13 L-Threonine + 4 L-Cysteine + 21 L-Leucine + 11 L-Histidine + 15 L-Valine + 13 L-Proline + 17 L-Isoleucine  (cytoplasm)

12501. PAS_chr2-2_0182 folding into c (PAS_chr2-2_0182_folding_c)
   PAS_chr2-2_0182_peptide → PAS_chr2-2_0182_folding  (cytoplasm)

12502. PAS_chr2-2_0182 Misfolding (PAS_chr2-2_0182_misfold_c)
   PAS_chr2-2_0182_folding → PAS_chr2-2_0182_misfolding  (cytoplasm)

12503. PAS_chr2-2_0182 Misfolding (PAS_chr2-2_0182_degradation_misfolding_c)
   PAS_chr2-2_0182_misfolding → PAS_chr2-2_0182_subunit  (cytoplasm)

12504. r_PAS_chr2-2_0182_subunit_degradation
   774 H2O + 774 ATP + PAS_chr2-2_0182_subunit → 774 H+ + 774 Phosphate + 25 L-Glutamine + 36 L-Glutamate + 774 ADP + 9 L-Methionine + 40 L-Serine + 33 L-Alanine + 42 L-Aspartate + 40 Glycine + 40 L-Asparagine + 18 L-Arginine + 12 L-Tryptophan + 26 L-Phenylalanine + 37 L-Lysine + 27 L-Tyrosine + 37 L-Threonine + 7 L-Cysteine + 55 L-Leucine + 10 L-Histidine + 31 L-Valine + 27 L-Proline + 45 L-Isoleucine  (cytoplasm)

12505. PAS_chr2-2_0193_Post_translation_PSTA_sec_RAC_complex
   PAS_chr2-2_0193_peptide → PAS_chr2-2_0193_translocate_1  (cytoplasm)

12506. PAS_chr2-2_0193_Post_translation_PSTA_sec_Ssa1_Ydj1_Snl1_complex
   H2O + ATP + PAS_chr2-2_0193_translocate_1 → H+ + Phosphate + ADP + PAS_chr2-2_0193_translocate_2  (cytoplasm)

12507. PAS_chr2-2_0193_Post_translation_PSTA_sec_SEC61SEC63C_complex
   PAS_chr2-2_0193_translocate_2 → PAS_chr2-2_0193_translocate_3  (cytoplasm)

12508. PAS_chr2-2_0193_ERNG_NG_OSTC_complex ER N-glycosylation (PAS_chr2-2_0193_ERNG_NG_sec_OSTC_complex)
   2 (Glc)3(GlcNAc)2(Man)9(PP-Dol)1 + PAS_chr2-2_0193 → 2 Dolichyl phosphate + PAS_chr2-2_0193_G3M9  (endoplasmic reticulum)

12509. PAS_chr2-2_0193_ERNG_FLI_NG_Cwh41p_complex ER Glycan trimming I (PAS_chr2-2_0193_ERNG_FLI_NG_sec_Cwh41p_complex)
   2 H2O + PAS_chr2-2_0193_G3M9 → 2 D-Glucose + PAS_chr2-2_0193_G2M9  (endoplasmic reticulum)

12510. PAS_chr2-2_0193_ERNG_FLII_NG_Rot2p_complex ER Glycan trimming II (PAS_chr2-2_0193_ERNG_FLII_NG_sec_Rot2p_complex)
   2 H2O + PAS_chr2-2_0193_G2M9 → 2 D-Glucose + PAS_chr2-2_0193_G1M9  (endoplasmic reticulum)

12511. PAS_chr2-2_0193_ERNG_FLIII_NG_Rot2p_complex ER Glycan trimming III (PAS_chr2-2_0193_ERNG_FLIII_NG_sec_Rot2p_complex)
   2 H2O + PAS_chr2-2_0193_G1M9 → 2 D-Glucose + PAS_chr2-2_0193_M9  (endoplasmic reticulum)

12512. PAS_chr2-2_0193_ERNG_FLIV_NG_Mns1p_complex ER demanosylation I (PAS_chr2-2_0193_ERNG_FLIV_NG_sec_Mns1p_complex)
   2 H2O + PAS_chr2-2_0193_M9 → 2 D-Mannose + PAS_chr2-2_0193_M8  (endoplasmic reticulum)

12513. PAS_chr2-2_0193_M8_COPII_TransM_ERGL1B_sec_Sec12p_Sar1p_Sec23p_Sec24p_Bet1p_Bos1p_complex Pre budding complex forming for soluble proteins (PAS_chr2-2_0193_COPII_TransM_ERGL1B_sec_Sec12p_Sar1p_Sec23p_Sec24p_Bet1p_Bos1p_complex)
   H2O + GTP + PAS_chr2-2_0193_M8 → Phosphate + H+ + GDP + PAS_chr2-2_0193_M8_COP_coated  (endoplasmic reticulum)

12514. PAS_chr2-2_0193_M8_COPII_TransM_ERGL1B_sec_Sec12p_Sar1p_Shl23p_Lst1p_Bet1p_Bos1p_complex Pre budding complex forming for soluble proteins (PAS_chr2-2_0193_COPII_TransM_ERGL1B_sec_Sec12p_Sar1p_Shl23p_Lst1p_Bet1p_Bos1p_complex)
   H2O + GTP + PAS_chr2-2_0193_M8 → Phosphate + H+ + GDP + PAS_chr2-2_0193_M8_COP_coated  (endoplasmic reticulum)

12515. PAS chr2-2 0193 M9 ERAD misfold sec Kar2p complex (PAS_chr2-2_0193_misfold_ERAD_sec_Kar2p_complex)
   9 ATP + 9 H2O + PAS_chr2-2_0193_M9 → 9 ADP + 9 Phosphate + 9 H+ + PAS_chr2-2_0193_M9_misf  (endoplasmic reticulum)

12516. PAS chr2-2 0193 M9 ERAD2B (PAS_chr2-2_0193_ERAD2B)
   PAS_chr2-2_0193_M9_misf → PAS_chr2-2_0193_M9_misf_G1  (endoplasmic reticulum)

12517. PAS_chr2-2_0193_M9_ER demanosylation_s_ERAD3A_sec_Mns1p_complex (PAS_chr2-2_0193_ERAD3A_sec_Mns1p_complex)
   2 H2O + PAS_chr2-2_0193_M9_misf_G1 → 2 D-Mannose + PAS_chr2-2_0193_M9_misf_G2  (endoplasmic reticulum)

12518. PAS_chr2-2_0193_M9_ERNG_FL_NG_Htm1p_Pdi1P complex ER demanosylation (PAS_chr2-2_0193_ERAD4A_sec_Mnl1p_Pdi1p_complex)
   2 H2O + PAS_chr2-2_0193_M9_misf_G2 → 2 D-Mannose + PAS_chr2-2_0193_M9_misf_G3  (endoplasmic reticulum)

12519. PAS chr2-2 0193 M9 GPImisfoldII (PAS_chr2-2_0193_ERAD5B)
   PAS_chr2-2_0193_M9_misf_G3 → PAS_chr2-2_0193_M9_misf_G4  (endoplasmic reticulum)

12520. PAS chr2-2 0193 M9 sec Ubc6p Ubc7p Hrd1p Hrd3p Der1p complex (PAS_chr2-2_0193_ERADM_sec_Ubc6p_Ubc7p_Hrd1p_Hrd3p_Der1p_complex)
   PAS_chr2-2_0193_M9_misf_G4 → PAS_chr2-2_0193_M9_misf_G5  (endoplasmic reticulum)

12521. PAS chr2-2 0193 M9 ERADM2 sec Ubc6p Ubc7p Doa10p complex (PAS_chr2-2_0193_ERADM2_sec_Ubc6p_Ubc7p_Doa10p_complex)
   PAS_chr2-2_0193_M9_misf_G4 → PAS_chr2-2_0193_M9_misf_G5  (endoplasmic reticulum)

12522. PAS chr2-2 0193 M9 cycle accumulation (PAS_chr2-2_0193_cycle_accumulation)
   PAS_chr2-2_0193_M9_misf → PAS_chr2-2_0193_M9_misf2  (endoplasmic reticulum)

12523. PAS chr2-2 0193 M9 cycle accumulation sec acc kar2p complex (PAS_chr2-2_0193_cycle_accumulation_sec_acc_Kar2p_complex)
   90 ATP + 90 H2O + PAS_chr2-2_0193_M9_misf2 → 90 ADP + 90 Phosphate + 90 H+ + PAS_chr2-2_0193_M9_misfolding_acc  (endoplasmic reticulum)

12524. PAS_chr2-2_0201_Post_translation_PSTA_sec_RAC_complex
   PAS_chr2-2_0201_peptide → PAS_chr2-2_0201_translocate_1  (cytoplasm)

12525. PAS_chr2-2_0201_Post_translation_PSTA_sec_Ssa1_Ydj1_Snl1_complex
   H2O + ATP + PAS_chr2-2_0201_translocate_1 → H+ + Phosphate + ADP + PAS_chr2-2_0201_translocate_2  (cytoplasm)

12526. PAS_chr2-2_0201_Post_translation_PSTA_sec_SEC61SEC63C_complex
   PAS_chr2-2_0201_translocate_2 → PAS_chr2-2_0201_translocate_3  (cytoplasm)

12527. PAS_chr2-2_0201_ERNG_NG_OSTC_complex ER N-glycosylation (PAS_chr2-2_0201_ERNG_NG_sec_OSTC_complex)
   2 (Glc)3(GlcNAc)2(Man)9(PP-Dol)1 + PAS_chr2-2_0201 → 2 Dolichyl phosphate + PAS_chr2-2_0201_G3M9  (endoplasmic reticulum)

12528. PAS_chr2-2_0201_ERNG_FLI_NG_Cwh41p_complex ER Glycan trimming I (PAS_chr2-2_0201_ERNG_FLI_NG_sec_Cwh41p_complex)
   2 H2O + PAS_chr2-2_0201_G3M9 → 2 D-Glucose + PAS_chr2-2_0201_G2M9  (endoplasmic reticulum)

12529. PAS_chr2-2_0201_ERNG_FLII_NG_Rot2p_complex ER Glycan trimming II (PAS_chr2-2_0201_ERNG_FLII_NG_sec_Rot2p_complex)
   2 H2O + PAS_chr2-2_0201_G2M9 → 2 D-Glucose + PAS_chr2-2_0201_G1M9  (endoplasmic reticulum)

12530. PAS_chr2-2_0201_ERNG_FLIII_NG_Rot2p_complex ER Glycan trimming III (PAS_chr2-2_0201_ERNG_FLIII_NG_sec_Rot2p_complex)
   2 H2O + PAS_chr2-2_0201_G1M9 → 2 D-Glucose + PAS_chr2-2_0201_M9  (endoplasmic reticulum)

12531. PAS_chr2-2_0201_ERNG_FLIV_NG_Mns1p_complex ER demanosylation I (PAS_chr2-2_0201_ERNG_FLIV_NG_sec_Mns1p_complex)
   2 H2O + PAS_chr2-2_0201_M9 → 2 D-Mannose + PAS_chr2-2_0201_M8  (endoplasmic reticulum)

12532. PAS_chr2-2_0201_M8_COPII_TransM_ERGL1B_sec_Sec12p_Sar1p_Sec23p_Sec24p_Bet1p_Bos1p_complex Pre budding complex forming for soluble proteins (PAS_chr2-2_0201_COPII_TransM_ERGL1B_sec_Sec12p_Sar1p_Sec23p_Sec24p_Bet1p_Bos1p_complex)
   H2O + GTP + PAS_chr2-2_0201_M8 → Phosphate + H+ + GDP + PAS_chr2-2_0201_M8_COP_coated  (endoplasmic reticulum)

12533. PAS_chr2-2_0201_M8_COPII_TransM_ERGL1B_sec_Sec12p_Sar1p_Shl23p_Lst1p_Bet1p_Bos1p_complex Pre budding complex forming for soluble proteins (PAS_chr2-2_0201_COPII_TransM_ERGL1B_sec_Sec12p_Sar1p_Shl23p_Lst1p_Bet1p_Bos1p_complex)
   H2O + GTP + PAS_chr2-2_0201_M8 → Phosphate + H+ + GDP + PAS_chr2-2_0201_M8_COP_coated  (endoplasmic reticulum)

12534. PAS chr2-2 0201 M9 ERAD misfold sec Kar2p complex (PAS_chr2-2_0201_misfold_ERAD_sec_Kar2p_complex)
   13 ATP + 13 H2O + PAS_chr2-2_0201_M9 → 13 ADP + 13 Phosphate + 13 H+ + PAS_chr2-2_0201_M9_misf  (endoplasmic reticulum)

12535. PAS chr2-2 0201 M9 ERAD2B (PAS_chr2-2_0201_ERAD2B)
   PAS_chr2-2_0201_M9_misf → PAS_chr2-2_0201_M9_misf_G1  (endoplasmic reticulum)

12536. PAS_chr2-2_0201_M9_ER demanosylation_s_ERAD3A_sec_Mns1p_complex (PAS_chr2-2_0201_ERAD3A_sec_Mns1p_complex)
   2 H2O + PAS_chr2-2_0201_M9_misf_G1 → 2 D-Mannose + PAS_chr2-2_0201_M9_misf_G2  (endoplasmic reticulum)

12537. PAS_chr2-2_0201_M9_ERNG_FL_NG_Htm1p_Pdi1P complex ER demanosylation (PAS_chr2-2_0201_ERAD4A_sec_Mnl1p_Pdi1p_complex)
   2 H2O + PAS_chr2-2_0201_M9_misf_G2 → 2 D-Mannose + PAS_chr2-2_0201_M9_misf_G3  (endoplasmic reticulum)

12538. PAS chr2-2 0201 M9 GPImisfoldII (PAS_chr2-2_0201_ERAD5B)
   PAS_chr2-2_0201_M9_misf_G3 → PAS_chr2-2_0201_M9_misf_G4  (endoplasmic reticulum)

12539. PAS_chr2-2_0201_M9_Survaliancecplx formation of misfoled protein_Yos9p_Hrd3p_Hrd1p_Usa1p_Der1p (PAS_chr2-2_0201_ERADL_sec_Ubc6p_Ubc7p_Yos9p_Hrd1p_Hrd3p_Der1p_Usa1p_complex)
   PAS_chr2-2_0201_M9_misf_G4 → PAS_chr2-2_0201_M9_misf_G5  (endoplasmic reticulum)

12540. PAS chr2-2 0201 M9 cycle accumulation (PAS_chr2-2_0201_cycle_accumulation)
   PAS_chr2-2_0201_M9_misf → PAS_chr2-2_0201_M9_misf2  (endoplasmic reticulum)

12541. PAS chr2-2 0201 M9 cycle accumulation sec acc kar2p complex (PAS_chr2-2_0201_cycle_accumulation_sec_acc_Kar2p_complex)
   130 ATP + 130 H2O + PAS_chr2-2_0201_M9_misf2 → 130 ADP + 130 Phosphate + 130 H+ + PAS_chr2-2_0201_M9_misfolding_acc  (endoplasmic reticulum)

12542. PAS_chr2-2_0204 folding into c (PAS_chr2-2_0204_folding_c)
   PAS_chr2-2_0204_peptide → PAS_chr2-2_0204_folding  (cytoplasm)

12543. PAS_chr2-2_0204 Misfolding (PAS_chr2-2_0204_misfold_c)
   PAS_chr2-2_0204_folding → PAS_chr2-2_0204_misfolding  (cytoplasm)

12544. PAS_chr2-2_0204 Misfolding (PAS_chr2-2_0204_degradation_misfolding_c)
   PAS_chr2-2_0204_misfolding → PAS_chr2-2_0204_subunit  (cytoplasm)

12545. r_PAS_chr2-2_0204_subunit_degradation
   452 H2O + 452 ATP + PAS_chr2-2_0204_subunit → 452 H+ + 452 Phosphate + 12 L-Glutamine + 27 L-Glutamate + 452 ADP + 7 L-Methionine + 26 L-Serine + 21 L-Alanine + 13 L-Aspartate + 14 Glycine + 22 L-Asparagine + 18 L-Arginine + 3 L-Tryptophan + 19 L-Phenylalanine + 18 L-Lysine + 12 L-Tyrosine + 23 L-Threonine + 2 L-Cysteine + 35 L-Leucine + 12 L-Histidine + 25 L-Valine + 20 L-Proline + 20 L-Isoleucine  (cytoplasm)

12546. PAS_chr2-2_0219 folding into c (PAS_chr2-2_0219_folding_c)
   PAS_chr2-2_0219_peptide → PAS_chr2-2_0219_folding  (cytoplasm)

12547. PAS_chr2-2_0219 Misfolding (PAS_chr2-2_0219_misfold_c)
   PAS_chr2-2_0219_folding → PAS_chr2-2_0219_misfolding  (cytoplasm)

12548. PAS_chr2-2_0219 Misfolding (PAS_chr2-2_0219_degradation_misfolding_c)
   PAS_chr2-2_0219_misfolding → PAS_chr2-2_0219_subunit  (cytoplasm)

12549. r_PAS_chr2-2_0219_subunit_degradation
   241 H2O + 241 ATP + PAS_chr2-2_0219_subunit → 241 H+ + 241 Phosphate + 3 L-Glutamine + 19 L-Glutamate + 241 ADP + 3 L-Methionine + 15 L-Serine + 14 L-Alanine + 9 L-Aspartate + 12 Glycine + 9 L-Asparagine + 11 L-Arginine + L-Tryptophan + 10 L-Phenylalanine + 15 L-Lysine + 6 L-Tyrosine + 11 L-Threonine + 2 L-Cysteine + 16 L-Leucine + 2 L-Histidine + 12 L-Valine + 7 L-Proline + 10 L-Isoleucine  (cytoplasm)

12550. PAS_chr2-2_0220_Post_translation_PSTA_sec_RAC_complex
   PAS_chr2-2_0220_peptide → PAS_chr2-2_0220_translocate_1  (cytoplasm)

12551. PAS_chr2-2_0220_Post_translation_PSTA_sec_Ssa1_Ydj1_Snl1_complex
   H2O + ATP + PAS_chr2-2_0220_translocate_1 → H+ + Phosphate + ADP + PAS_chr2-2_0220_translocate_2  (cytoplasm)

12552. PAS_chr2-2_0220_Post_translation_PSTA_sec_SEC61SEC63C_complex
   PAS_chr2-2_0220_translocate_2 → PAS_chr2-2_0220_translocate_3  (cytoplasm)